KBase model GCF_000817955.1: One carbon pool by folate
Organism: Geobacter pickeringii
7 reactions and 5 genes.
The model file names no subsystems; reactions are grouped by the subsystem or pathway that their identifiers have in BiGG, VMH, KEGG or MetaCyc, so a group may be only a fragment of its pathway.

- NADP + 5-Methyltetrahydrofolate <=> NADPH + H+ + 5-10-Methylenetetrahydrofolate in the cytosol. 5-methyltetrahydrofolate:NADP+ oxidoreductase (EC 1.5.1.20), encoded by GPICK_RS02780 and GPICK_RS11925.
- NADP + 5-10-Methylenetetrahydrofolate <=> NADPH + 5-10-Methenyltetrahydrofolate in the cytosol. 5,10-methylenetetrahydrofolate:NADP+ oxidoreductase (EC 1.5.1.5), encoded by GPICK_RS01650.
- H2O + 5-10-Methenyltetrahydrofolate <=> H+ + 10-Formyltetrahydrofolate in the cytosol. 5,10-Methenyltetrahydrofolate 5-hydrolase(decyclizing) (EC 3.5.4.9), encoded by GPICK_RS01650.
- NAD + 5-Methyltetrahydrofolate <=> NADH + H+ + 5-10-Methylenetetrahydrofolate in the cytosol. 5-methyltetrahydrofolate:NAD+ oxidoreductase (EC 1.5.1.20), encoded by GPICK_RS02780 and GPICK_RS11925.
- ATP + 5-Formyltetrahydrofolate => ADP + Phosphate + 5-10-Methenyltetrahydrofolate in the cytosol. 5-Formyltetrahydrofolate cyclo-ligase (ADP-forming) (EC 6.3.3.2), encoded by GPICK_RS11010.
- NADP + Tetrahydrofolate <=> NADPH + H+ + Dihydrofolate in the cytosol. 5,6,7,8-Tetrahydrofolate:NADP+ oxidoreductase (EC 1.5.1.3), encoded by GPICK_RS16735.
- NADP + Dihydrofolate <=> NADPH + H+ + Folate in the cytosol. Dihydrofolate:NADP+ oxidoreductase (EC 1.5.1.3), encoded by GPICK_RS16735.